Citrate cycle (TCA cycle) in Agrobacterium radiobacter (strain K84 / ATCC BAA-868)
Subsystem of Path2Models BMID000000141141, a genome-scale metabolic model of Agrobacterium radiobacter (strain K84 / ATCC BAA-868). It holds 26 reactions and 43 genes.
The model assigns no subsystems; reactions are grouped by the KEGG pathway of their KEGG reaction, so a group may be only a fragment of its pathway. Arrows are two-way because the pipeline did not curate directions.

1. oxalosuccinate carboxy-lyase (2-oxoglutarate-forming) (MNXR5404_i), EC 1.1.1.41, 1.1.1.42, 4.1.1.-
   H(+) + oxalatosuccinate(3-) ⇌ CO(2) + 2-oxoglutarate  (intracellular)
   Genes: Arad_2613 or MetaCyc_GHU8_2026_MONOMER
   KEGG R00268

2. R00621 (MNXR59171_i), EC 1.2.4.2
   2 H(+) + 2-oxoglutarate + Thiamine diphosphate ⇌ CO(2) + 3-Carboxy-1-hydroxypropyl-ThPP  (intracellular)
   Genes: Arad_4332 or Arad_2251 or Arad_4324 or Arad_4330
   KEGG R00621

3. R03316 (MNXR59473_i), EC 1.2.4.2
   [Dihydrolipoyllysine-residue succinyltransferase] S-succinyldihydrolipoyllysine + Thiamine diphosphate ⇌ 3-Carboxy-1-hydroxypropyl-ThPP + Enzyme N6-(lipoyl)lysine  (intracellular)
   Genes: Arad_4332 or Arad_2251 or Arad_4324 or Arad_4330
   KEGG R03316

4. R03270 (MNXR59470_i), EC 1.2.4.1
   H(+) + [Dihydrolipoyllysine-residue acetyltransferase] S-acetyldihydrolipoyllysine + Thiamine diphosphate ⇌ 2-Hydroxyethyl-ThPP + Enzyme N6-(lipoyl)lysine  (intracellular)
   Genes: Arad_2246 or Arad_2247 or Arad_2249 or Arad_2251 or Arad_4324
   KEGG R03270

5. pyruvate:thiamin diphosphate acetaldehydetransferase (decarboxylating) (MNXR59103_i), EC 1.2.4.1, 2.2.1.6, 4.1.1.1
   H(+) + H(+) + pyruvate + Thiamine diphosphate ⇌ CO(2) + 2-Hydroxyethyl-ThPP  (intracellular)
   Genes: Arad_2246 or Arad_2247 or Arad_2897 or Arad_2898 or Arad_3035 or Arad_2249 or Arad_2251 or Arad_4324 or MetaCyc_GHU8_6408_MONOMER or MetaCyc_GHU8_4546_MONOMER or MetaCyc_GHU8_1737_MONOMER or MetaCyc_GHU8_1738_MONOMER
   KEGG R00014

6. ATP:oxaloacetate carboxy-lyase (transphosphorylating;phosphoenolpyruvate-forming) (MNXR4383_i), EC 4.1.1.49
   CO(2) + ADP + phosphoenolpyruvate ⇌ ATP + oxaloacetate  (intracellular)
   Genes: Arad_0047 or MetaCyc_GHU8_6454_MONOMER or MetaCyc_GHU8_38_MONOMER
   KEGG R00341

7. acetyl-CoA:oxaloacetate C-acetyltransferase (thioester-hydrolysing) (MNXR1298_i), EC 2.3.3.1, 2.3.3.3, 4.1.3.7
   H2O + acetyl-CoA(4-) + oxaloacetate ⇌ H(+) + CoA + citrate  (intracellular)
   Genes: Arad_2236 or Arad_2445 or Arad_2446 or Arad_4903 or MetaCyc_GHU8_1730_MONOMER or MetaCyc_GHU8_1894_MONOMER or MetaCyc_GHU8_1895_MONOMER
   KEGG R00351

8. citrate hydro-lyase (cis-aconitate-forming) (MNXR443_i), EC 4.2.1.3, 4.2.1.4
   H2O + cis-aconitate(3-) ⇌ citrate  (intracellular)
   Genes: Arad_4394 or MetaCyc_GHU8_3413_MONOMER
   KEGG R01325

9. acetyl-CoA:oxaloacetate C-acetyltransferase [(pro-S)-carboxymethyl-forming, ADP-phosphorylating] (MNXR389_i), EC 2.3.3.8, 4.1.3.6
   CoA + citrate + ATP ⇌ acetyl-CoA(4-) + oxaloacetate + ADP + phosphate  (intracellular)
   Genes: Arad_2236 or Arad_2445 or Arad_2446 or Arad_4903
   KEGG R00352

10. acetyl-CoA:enzyme N6-(dihydrolipoyl)lysine S-acetyltransferase (MNXR15075_i), EC 2.3.1.12
   dihydrolipoylprotein + acetyl-CoA(4-) ⇌ CoA + [Dihydrolipoyllysine-residue acetyltransferase] S-acetyldihydrolipoyllysine  (intracellular)
   Genes: Arad_2249 or Arad_2246 or Arad_2247 or Arad_2251 or Arad_4324
   KEGG R02569

11. pyruvate:ferredoxin 2-oxidoreductase (CoA-acetylating) (MNXR56605_i), EC 1.2.7.-, 1.2.7.1
   H(+) + CO(2) + reduced ferredoxin + acetyl-CoA(4-) ⇌ CoA + oxidized ferredoxin + pyruvate  (intracellular)
   Genes: Arad_2246 or Arad_2247 or Arad_2249 or Arad_2251 or Arad_4324
   KEGG R01196

12. 2-oxoglutarate:ferredoxin oxidoreductase (decarboxylating) (MNXR3972_i), EC 1.2.7.3
   2 H(+) + CO(2) + 2 reduced ferredoxin + succinyl-CoA(5-) ⇌ CoA + 2 oxidized ferredoxin + 2-oxoglutarate  (intracellular)
   Genes: Arad_2251 or Arad_4324 or Arad_4330 or Arad_4332
   KEGG R01197

13. Isocitrate:NAD+ oxidoreductase (decarboxylating) (MNXR31728_i), EC 1.1.1.286, 1.1.1.41
   NAD(+) + isocitrate(3-) ⇌ NADH(2-) + CO(2) + 2-oxoglutarate  (intracellular)
   Genes: Arad_2613
   KEGG R00709

14. GTP:oxaloacetate carboxy-lyase (adding GTP;phosphoenolpyruvate-forming) (MNXR55831_i), EC 4.1.1.32
   H(+) + oxaloacetate + GTP ⇌ CO(2) + GDP(2-) + phosphoenolpyruvate  (intracellular)
   Genes: Arad_0047 or MetaCyc_GHU8_38_MONOMER
   KEGG R00431

15. ITP:oxaloacetate carboxy-lyase (adding ITP; phosphoenolpyruvate-forming) (MNXR57656_i), EC 4.1.1.32, 4.1.1.49
   H(+) + CO(2) + phosphoenolpyruvate + IDP ⇌ ITP(3-) + oxaloacetate  (intracellular)
   Genes: Arad_0047
   KEGG R00726

16. Succinate:CoA ligase (IDP-forming) (MNXR59181_i), EC 6.2.1.4
   H(+) + phosphate + IDP + succinyl-CoA(5-) ⇌ CoA + succinate(2-) + ITP(3-)  (intracellular)
   Genes: Arad_4333 or Arad_4336
   KEGG R00727

17. Succinate:CoA ligase (ADP-forming) (MNXR4958_i), EC 6.2.1.4, 6.2.1.5
   ADP + phosphate + succinyl-CoA(5-) ⇌ CoA + succinate(2-) + ATP  (intracellular)
   Genes: Arad_4333 or Arad_4336
   KEGG R00405

18. Succinate:CoA ligase (GDP-forming) (MNXR55927_i), EC 6.2.1.4
   H(+) + CoA + succinate(2-) + GTP ⇌ GDP(2-) + phosphate + succinyl-CoA(5-)  (intracellular)
   Genes: Arad_4333 or Arad_4336
   KEGG R00432

19. succinyl-CoA:enzyme N6-(dihydrolipoyl)lysine S-succinyltransferase (MNXR15076_i), EC 2.3.1.61
   dihydrolipoylprotein + succinyl-CoA(5-) ⇌ CoA + [Dihydrolipoyllysine-residue succinyltransferase] S-succinyldihydrolipoyllysine  (intracellular)
   Genes: Arad_4330 or Arad_2251 or Arad_4324 or Arad_4332
   KEGG R02570

20. Succinate:ubiquinone oxidoreductase (MNXR35686_i), EC 1.3.5.1
   succinate(2-) + Ubiquinone ⇌ Ubiquinol + fumarate(2-)  (intracellular)
   Genes: Arad_12333 or Arad_4342 or Arad_4345 or Arad_4346 or Arad_4348
   KEGG R02164

21. (S)-malate hydro-lyase (fumarate-forming) (MNXR2338_i), EC 4.2.1.2
   H2O + fumarate(2-) ⇌ (S)-malate  (intracellular)
   Genes: Arad_2691 or Arad_2694 or MetaCyc_GHU8_2085_MONOMER or MetaCyc_GHU8_2086_MONOMER
   KEGG R01082

22. (S)-malate:NAD+ oxidoreductase (MNXR3464_i), EC 1.1.1.299, 1.1.1.37, 1.1.1.38
   H(+) + NADH(2-) + oxaloacetate ⇌ NAD(+) + (S)-malate  (intracellular)
   Genes: Arad_4338
   KEGG R00342

23. enzyme N6-(dihydrolipoyl)lysine:NAD+ oxidoreductase (MNXR60456_i), EC 1.8.1.4
   H(+) + NADH(2-) + Enzyme N6-(lipoyl)lysine ⇌ dihydrolipoylprotein + NAD(+)  (intracellular)
   Genes: Arad_2251 or Arad_4324 or Arad_4330 or Arad_4332 or Arad_3395 or Arad_2246 or Arad_2247 or Arad_2249
   KEGG R07618

24. Pyruvate:carbon-dioxide ligase (ADP-forming) (MNXR4112_i), EC 6.4.1.1
   pyruvate + ATP + bicarbonate ⇌ H(+) + oxaloacetate + ADP + phosphate  (intracellular)
   Genes: Arad_4718 or MetaCyc_GHU8_3668_MONOMER
   KEGG R00344

25. Isocitrate:NADP+ oxidoreductase (MNXR35657_i), EC 1.1.1.42
   H(+) + oxalatosuccinate(3-) + NADPH ⇌ NADP(+) + isocitrate(3-)  (intracellular)
   Genes: Arad_2613
   KEGG R01899

26. isocitrate hydro-lyase (cis-aconitate-forming) (MNXR30609_i), EC 4.2.1.3
   H2O + cis-aconitate(3-) ⇌ isocitrate(3-)  (intracellular)
   Genes: Arad_4394
   KEGG R01900